Phosphonate and phosphinate metabolism - Klebsiella pneumoniae subsp. pneumoniae KPR0928
KEGG pathway kpq00440
Organism: Klebsiella pneumoniae subsp. pneumoniae KPR0928 (Prokaryotes > Bacteria > Enterobacteria > Klebsiella)
Projected from a reference pathway through KEGG orthologs, so not all of it need apply to this organism.
Class: Metabolism > Metabolism of other amino acids

Reactions:
  Phosphonoacetaldehyde => Acetaldehyde. Phosphonoacetaldehyde + H2O <=> Acetaldehyde + Orthophosphate (R00747, EC 3.11.1.1). Catalysed by phosphonoacetaldehyde hydrolase: KPR0928_25525.
  Methylphosphonate => alpha-D-Ribose 1-methylphosphonate 5-triphosphate. ATP + Methylphosphonate <=> alpha-D-Ribose 1-methylphosphonate 5-triphosphate + Adenine (R10185, EC 2.7.8.37). Catalysed by alpha-D-ribose 1-methylphosphonate 5-triphosphate synthase subunit PhnL: KPR0928_01760; alpha-D-ribose 1-methylphosphonate 5-triphosphate synthase subunit PhnI: KPR0928_01775; alpha-D-ribose 1-methylphosphonate 5-triphosphate synthase subunit PhnH: phnH (KPR0928_01780); alpha-D-ribose 1-methylphosphonate 5-triphosphate synthase subunit PhnG: KPR0928_01785.
  alpha-D-Ribose 1-methylphosphonate 5-triphosphate => alpha-D-Ribose 1-methylphosphonate 5-phosphate. alpha-D-Ribose 1-methylphosphonate 5-triphosphate + H2O <=> alpha-D-Ribose 1-methylphosphonate 5-phosphate + Diphosphate (R10186, EC 3.6.1.63). Catalysed by alpha-D-ribose 1-methylphosphonate 5-triphosphate diphosphatase: KPR0928_01755.
  alpha-D-Ribose 1-methylphosphonate 5-phosphate => Methane + alpha-D-Ribose 1,2-cyclic phosphate 5-phosphate. alpha-D-Ribose 1-methylphosphonate 5-phosphate + S-Adenosyl-L-methionine + Reduced acceptor <=> alpha-D-Ribose 1,2-cyclic phosphate 5-phosphate + Methane + L-Methionine + 5'-Deoxyadenosine + Acceptor (R10204, EC 4.7.1.1). Catalysed by alpha-D-ribose 1-methylphosphonate 5-phosphate C-P lyase: KPR0928_01770.
  alpha-D-Ribose 1,2-cyclic phosphate 5-phosphate => D-Ribose 1,5-bisphosphate. alpha-D-Ribose 1,2-cyclic phosphate 5-phosphate + H2O <=> D-Ribose 1,5-bisphosphate (R10205, EC 3.1.4.55). Catalysed by phosphoribosyl 1,2-cyclic phosphate phosphodiesterase: phnP (KPR0928_01745).
  2-Aminoethylphosphonate => Phosphonoacetaldehyde. 2-Aminoethylphosphonate + Pyruvate <=> Phosphonoacetaldehyde + L-Alanine (R04152, EC 2.6.1.37). Catalysed by 2-aminoethylphosphonate-pyruvate transaminase: KPR0928_25520.
